Dickeya_0 (cgj-tang/MAMBO_MCMC_run): Reactions with no subsystem (part 3 of 4)
Organism: Dickeya parazeae Ech586
464 reactions and 337 genes.

217. Lysophospholipase L1 (2-acylglycerophosphoethanolamine, n-C16:0) (periplasm) (rxn08806_c0), EC 3.1.1.5
   H2O + 1-Acyl-sn-glycero-3-phosphoethanolamine hexadecanoyl ⇌ H+ + Palmitate + Glycerophosphoethanolamine  (cytosol_0)
   Genes: fig|590409.4.peg.3898

218. Lysophospholipase L2 (2-acylglycerophosphoethanolamine, n-C18:1) (rxn08844_c0), EC 3.1.1.5
   H2O + 2-Acyl-sn-glycero-3-phosphoethanolamine octadec-11-enoyl ⇌ H+ + Glycerophosphoethanolamine + octadecenoate  (cytosol_0)
   Genes: fig|590409.4.peg.3898

219. Lysophospholipase L2 (2-acylglycerophosphoethanolamine, n-C14:0) (rxn08839_c0), EC 3.1.1.5
   H2O + 2-Acyl-sn-glycero-3-phosphoethanolamine tetradecanoyl ⇌ H+ + Glycerophosphoethanolamine + Myristic acid  (cytosol_0)
   Genes: fig|590409.4.peg.3898

220. Lysophospholipase L2 (2-acylglycerophosphoethanolamine, n-C18:0) (rxn08843_c0), EC 3.1.1.5
   H2O + 2-Acyl-sn-glycero-3-phosphoethanolamine (n-C18:0) ⇌ H+ + Glycerophosphoethanolamine + ocdca  (cytosol_0)
   Genes: fig|590409.4.peg.3898

221. Lysophospholipase L1 (2-acylglycerophosphoethanolamine, n-C14:0) (periplasm) (rxn08804_c0), EC 3.1.1.5
   H2O + 1-Acyl-sn-glycero-3-phosphoethanolamine tetradecanoyl ⇌ H+ + Glycerophosphoethanolamine + Myristic acid  (cytosol_0)
   Genes: fig|590409.4.peg.3898

222. Lysophospholipase L1 (2-acylglycerophosphoethanolamine, n-C12:0) (periplasm) (rxn08803_c0), EC 3.1.1.5
   H2O + 1-Acyl-sn-glycero-3-phosphoethanolamine dodecanoyl ⇌ H+ + Glycerophosphoethanolamine + ddca  (cytosol_0)
   Genes: fig|590409.4.peg.3898

223. Lysophospholipase L1 (2-acylglycerophosphoethanolamine, n-C14:1) (periplasm) (rxn08805_c0), EC 3.1.1.5
   H2O + 1-Acyl-sn-glycero-3-phosphoethanolamine tetradec-7-enoyl ⇌ H+ + Glycerophosphoethanolamine + tetradecenoate  (cytosol_0)
   Genes: fig|590409.4.peg.3898

224. Lysophospholipase L2 (2-acylglycerophosphoethanolamine, n-C16:1) (rxn08842_c0), EC 3.1.1.5
   H2O + 2-Acyl-sn-glycero-3-phosphoethanolamine hexadec-9-enoyl ⇌ H+ + Glycerophosphoethanolamine + hexadecenoate  (cytosol_0)
   Genes: fig|590409.4.peg.3898

225. Lysophospholipase L1 (2-acylglycerophosphoglycerol, n-C16:1) (periplasm) (rxn08814_c0), EC 3.1.1.5
   H2O + 1-Acyl-sn-glycero-3-phosphoglycerol hexadec-9-enoyl ⇌ H+ + Glycerophosphoglycerol + hexadecenoate  (cytosol_0)
   Genes: fig|590409.4.peg.3898

226. Glycerophosphodiester phosphodiesterase (Glycerophosphoglycerol) (rxn08669_c0), EC 3.1.4.46
   H2O + Glycerophosphoglycerol → H+ + Glycerol-3-phosphate + Glycerol  (cytosol_0)
   Genes: ((fig|590409.4.peg.2054) or (fig|590409.4.peg.4042)) or (fig|590409.4.peg.3896)

227. Lysophospholipase L2 (2-acylglycerophosphoglycerol, n-C12:0) (rxn08845_c0), EC 3.1.1.5
   H2O + 2-Acyl-sn-glycero-3-phosphoglycerol dodecanoyl ⇌ H+ + ddca + Glycerophosphoglycerol  (cytosol_0)
   Genes: fig|590409.4.peg.3898

228. Lysophospholipase L1 (2-acylglycerophosphoglycerol, n-C12:0) (periplasm) (rxn08810_c0), EC 3.1.1.5
   H2O + 1-Acyl-sn-glycero-3-phosphoglycerol dodecanoyl ⇌ H+ + ddca + Glycerophosphoglycerol  (cytosol_0)
   Genes: fig|590409.4.peg.3898

229. Lysophospholipase L1 (2-acylglycerophosphoglycerol, n-C18:0) (periplasm) (rxn08815_c0), EC 3.1.1.5
   H2O + 1-Acyl-sn-glycero-3-phosphoglycerol octadecanoyl ⇌ H+ + ocdca + Glycerophosphoglycerol  (cytosol_0)
   Genes: fig|590409.4.peg.3898

230. Lysophospholipase L2 (2-acylglycerophosphoglycerol, n-C18:0) (rxn08850_c0), EC 3.1.1.5
   H2O + 2-Acyl-sn-glycero-3-phosphoglycerol octadecanoyl ⇌ H+ + ocdca + Glycerophosphoglycerol  (cytosol_0)
   Genes: fig|590409.4.peg.3898

231. Phospholipase A1 (phosphatidate, n-C18:0) (periplasm) (rxn09128_c0), EC 3.1.1.32
   H+ + ocdca + 2-octadecanoyl-sn-glycerol 3-phosphate → H2O + 1,2-dioctadecanoyl-sn-glycerol 3-phosphate  (cytosol_0)
   Genes: unknown gene

232. CDP-diacylglycerol synthetase (n-C18:0) (rxn08311_c0), EC 2.7.7.41
   CTP + 1,2-dioctadecanoyl-sn-glycerol 3-phosphate ⇌ PPi + H+ + CDP-1,2-dioctadecanoylglycerol  (cytosol_0)
   Genes: fig|590409.4.peg.960

233. Phosphatidylserine syntase (n-C18:0) (rxn09210_c0), EC 2.7.8.8
   L-Serine + CDP-1,2-dioctadecanoylglycerol → CMP + 2 H+ + phosphatidylserine dioctadecanoyl  (cytosol_0)
   Genes: fig|590409.4.peg.3315

234. Phosphatidylserine decarboxylase (n-C18:0) (rxn09202_c0), EC 4.1.1.65
   2 H+ + phosphatidylserine dioctadecanoyl ⇌ CO2 + phosphatidylethanolamine dioctadecanoyl  (cytosol_0)
   Genes: fig|590409.4.peg.3705

235. CDP-Diacylglycerol pyrophostatase (n-C18:0) (rxn08204_c0), EC 3.6.1.26
   H2O + CDP-1,2-dioctadecanoylglycerol → CMP + H+ + 1,2-dioctadecanoyl-sn-glycerol 3-phosphate  (cytosol_0)
   Genes: fig|590409.4.peg.2555

236. diacylglycerol kinase (n-C18:0) (rxn08299_c0), EC 2.7.1.107
   ATP + 1,2-Diacyl-sn-glycerol dioctadecanoyl ⇌ ADP + 1,2-dioctadecanoyl-sn-glycerol 3-phosphate  (cytosol_0)
   Genes: fig|590409.4.peg.554

237. Lysophospholipase L1 (2-acylglycerophosphoglycerol, n-C14:1) (periplasm) (rxn08812_c0), EC 3.1.1.5
   H2O + 1-Acyl-sn-glycero-3-phosphoglycerol tetradec-7-enoyl ⇌ H+ + Glycerophosphoglycerol + tetradecenoate  (cytosol_0)
   Genes: fig|590409.4.peg.3898

238. Lysophospholipase L2 (2-acylglycerophosphoglycerol, n-C14:0) (rxn08846_c0), EC 3.1.1.5
   H2O + 2-Acyl-sn-glycero-3-phosphoglycerol tetradecanoyl ⇌ H+ + Glycerophosphoglycerol + Myristic acid  (cytosol_0)
   Genes: fig|590409.4.peg.3898

239. Lysophospholipase L2 (2-acylglycerophosphoglycerol, n-C18:1) (rxn08851_c0), EC 3.1.1.5
   H2O + 2-Acyl-sn-glycero-3-phosphoglycerol octadec-11-enoyl ⇌ H+ + Glycerophosphoglycerol + octadecenoate  (cytosol_0)
   Genes: fig|590409.4.peg.3898

240. Lysophospholipase L1 (2-acylglycerophosphoglycerol, n-C14:0) (periplasm) (rxn08811_c0), EC 3.1.1.5
   H2O + 1-Acyl-sn-glycero-3-phosphoglycerol tetradecanoyl ⇌ H+ + Glycerophosphoglycerol + Myristic acid  (cytosol_0)
   Genes: fig|590409.4.peg.3898

241. Lysophospholipase L1 (2-acylglycerophosphoglycerol, n-C18:1) (periplasm) (rxn08816_c0), EC 3.1.1.5
   H2O + 1-Acyl-sn-glycero-3-phosphoglycerol octadec-11-enoyl ⇌ H+ + Glycerophosphoglycerol + octadecenoate  (cytosol_0)
   Genes: fig|590409.4.peg.3898

242. Lysophospholipase L2 (2-acylglycerophosphoglycerol, n-C16:1) (rxn08849_c0), EC 3.1.1.5
   H2O + 2-Acyl-sn-glycero-3-phosphoglycerol hexadec-9-enoyl ⇌ H+ + Glycerophosphoglycerol + hexadecenoate  (cytosol_0)
   Genes: fig|590409.4.peg.3898

243. fatty-acid--CoA ligase (hexadecenoate), peroxisomal (rxn09450_c0)
   ATP + CoA + hexadecenoate → PPi + AMP + Hexadecenoyl-CoA  (cytosol_0)
   Genes: (fig|590409.4.peg.1382) or (fig|590409.4.peg.1380) or (fig|590409.4.peg.3577) or (fig|590409.4.peg.1381) or (fig|590409.4.peg.110) or (fig|590409.4.peg.2504) or (fig|590409.4.peg.1995)

244. fatty-acid--CoA ligase (octadecenoate) (rxn09448_c0)
   ATP + CoA + octadecenoate → PPi + AMP + Octadecenoyl-CoA  (cytosol_0)
   Genes: (fig|590409.4.peg.3577) or (fig|590409.4.peg.1382) or (fig|590409.4.peg.1380) or (fig|590409.4.peg.1995) or (fig|590409.4.peg.2504) or (fig|590409.4.peg.1381) or (fig|590409.4.peg.110)

245. DNA replication (rxn13783_c0)
   → DNA replication  (cytosol_0)
   Genes: unknown gene and ((fig|590409.4.peg.1) or (fig|590409.4.peg.1137)) and (fig|590409.4.peg.2) and (fig|590409.4.peg.1106) and (fig|590409.4.peg.1085) and (fig|590409.4.peg.2120) and (fig|590409.4.peg.1167) and unknown genes and ((fig|590409.4.peg.2417) or (fig|590409.4.peg.593)) and (fig|590409.4.peg.338) and (fig|590409.4.peg.4) and unknown gene and (fig|590409.4.peg.1596) and unknown genes and (fig|590409.4.peg.3482) and (fig|590409.4.peg.334) and (fig|590409.4.peg.3907) and unknown genes and (fig|590409.4.peg.969) and (fig|590409.4.peg.3978)

246. ATP:guanidinoethyyl-methyl-phosphate phosphotransferase (rxn03046_c0), EC 2.7.3.7
   ATP + Guanidinoethyl methyl phosphate ⇌ ADP + H+ + N'-Phosphoguanidinoethyl methyl phosphate  (cytosol_0)
   Genes: fig|590409.4.peg.2987

247. Sulfate adenyltransferase (rxn09240_c0)
   H2O + ATP + GTP + Sulfate ⇌ Phosphate + PPi + GDP + H+ + APS  (cytosol_0)
   Genes: (fig|590409.4.peg.3335) and (fig|590409.4.peg.3334)

248. AMP sulfite thioredoxin disulfide oxidoreductaseadenosine 5 phosphosulfate forming (rxn05256_c0), EC 1.8.4.10
   APS + trdrd → AMP + H+ + Sulfite + trdox  (cytosol_0)
   Genes: unknown gene and (fig|590409.4.peg.3337)

249. peptide-methionine:thioredoxin-disulfide S-oxidoreductase (rxn07438_c0), EC 1.8.4.12
   H2O + trdox + Peptide-L-methionine ⇌ trdrd + Peptide-L-methionine (R)-S-oxide  (cytosol_0)
   Genes: fig|590409.4.peg.2176

250. O3 acetyl L serine thiosulfate 2 amino 2 carboxyethyltransferase reducing L cysteine forming (rxn05733_c0), EC 2.5.1.47, 2.5.1.49
   H2S2O3 + O-Acetyl-L-serine + trdrd → Acetate + H+ + Sulfite + L-Cysteine + trdox  (cytosol_0)
   Genes: fig|590409.4.peg.841

251. hydrogen peroxide reductase (thioredoxin) (rxn09296_c0), EC 1.11.1.-
   H2O2 + trdrd → 2 H2O + trdox  (cytosol_0)
   Genes: fig|590409.4.peg.3942

252. O-Succinylbenzoyl-CoA 1,4-dihydroxy-2-naphthoate-lyase (rxn02898_c0), EC 4.1.3.36
   Succinylbenzoyl-CoA → CoA + 1-4-Dihydroxy-2-naphthoate  (cytosol_0)
   Genes: fig|590409.4.peg.1113

253. ATP:D-ribose-5-phosphate 1-phosphotransferase (rxn00771_c0), EC 2.7.1.18
   ATP + H+ + ribose-5-phosphate ⇌ ADP + Ribose 1,5-bisphosphate  (cytosol_0)
   Genes: fig|590409.4.peg.2160

254. N-Acyl-D-glucosamine 2-epimerase (rxn06208_c0), EC 5.1.3.8
   N-Acyl-D-glucosamine ⇌ N-Acyl-D-mannosamine  (cytosol_0)
   Genes: fig|590409.4.peg.3296

255. succinate dehyrdogenase (rxn10126_c0)
   FADH2 + Ubiquinone-8 → FAD + H+ + Ubiquinol-8  (cytosol_0)
   Genes: (((fig|590409.4.peg.1214) or (fig|590409.4.peg.3710)) and ((fig|590409.4.peg.3709) or (fig|590409.4.peg.1213))) or (fig|590409.4.peg.1211) or (fig|590409.4.peg.1212)

256. rxn03463 (rxn03463_c0), EC 2.4.99.8
   CMP-N-acetylneuraminate + GT1a ⇌ CMP + H+ + GQ1  (cytosol_0)
   Genes: fig|590409.4.peg.1038

257. Acylneuraminyl hydrolase (rxn03465_c0), EC 3.2.1.18
   Neu5Ac + GT1b ⇌ H2O + GQ1  (cytosol_0)
   Genes: (fig|590409.4.peg.4245) or (fig|590409.4.peg.3434)

258. Lactose galactohydrolase (rxn00816_c0), EC 3.2.1.108, 3.2.1.23
   H2O + LACT ⇌ D-Glucose + Galactose  (cytosol_0)
   Genes: ((fig|590409.4.peg.2937) or (fig|590409.4.peg.2652)) or ((fig|590409.4.peg.2937) or (fig|590409.4.peg.2652))

259. D-Glucose-1-phosphate:D-glucose-1-phosphate 6-phosphotransferase (rxn00013_c0), EC 2.7.1.41
   2 H+ + 2 Glucose-1-phosphate ⇌ D-Glucose + D-glucose-1,6-biphosphate  (cytosol_0)
   Genes: fig|590409.4.peg.4087

260. D glucose aldose ketose isomerase (rxn00223_c0), EC 5.3.1.5
   D-Glucose ⇌ D-Fructose  (cytosol_0)
   Genes: (fig|590409.4.peg.73) or (fig|590409.4.peg.3718)

261. ATP:D-fructose 6-phosphotransferase (rxn00547_c0), EC 2.7.1.1, 2.7.1.4
   ATP + D-Fructose ⇌ ADP + H+ + D-fructose-6-phosphate  (cytosol_0)
   Genes: fig|590409.4.peg.353

262. ADP:D-fructose-6-phosphate 1-phosphotransferase (rxn04043_c0), EC 2.7.1.146
   ADP + D-fructose-6-phosphate ⇌ AMP + 2 H+ + D-fructose-1,6-bisphosphate  (cytosol_0)
   Genes: (fig|590409.4.peg.4174) or (fig|590409.4.peg.3870)

263. D-Mannitol-1-phosphate:NAD+ 5-oxidoreductase (rxn00546_c0), EC 1.1.1.17
   NAD + D-mannitol-1-phosphate ⇌ NADH + H+ + D-fructose-6-phosphate  (cytosol_0)
   Genes: (fig|590409.4.peg.64) or (fig|590409.4.peg.64)

264. D mannose 6 phosphate aldose ketose isomerase (rxn00559_c0), EC 5.3.1.8
   D-mannose-6-phosphate ⇌ D-fructose-6-phosphate  (cytosol_0)
   Genes: (fig|590409.4.peg.1278) or (fig|590409.4.peg.2097) or (fig|590409.4.peg.677)

265. D glucose 6 phosphate aldose ketose isomerase (rxn00558_c0), EC 5.3.1.9
   D-glucose-6-phosphate ⇌ D-fructose-6-phosphate  (cytosol_0)
   Genes: fig|590409.4.peg.3718

266. beta D fructose 2 6 bisphosphate 2 phosphohydrolase (rxn00550_c0), EC 3.1.3.46
   H2O + D-Fructose 2,6-bisphosphate ⇌ Phosphate + 2 H+ + D-fructose-6-phosphate  (cytosol_0)
   Genes: fig|590409.4.peg.1093

267. beta-glucosidase (methyl-alpha-D-glucoside) (rxn09978_c0), EC 3.2.1.21
   H2O + alpha-Methyl-D-glucoside ⇌ D-Glucose + Methanol  (cytosol_0)
   Genes: (fig|590409.4.peg.4245) or (fig|590409.4.peg.3434)

268. beta-glucosidase (rxn09979_c0), EC 3.2.1.21
   H2O + beta-Methylglucoside ⇌ D-Glucose + Methanol  (cytosol_0)
   Genes: (fig|590409.4.peg.3434) or (fig|590409.4.peg.4245)

269. Amylomaltase (maltohexaose) (rxn08129_c0), EC 2.4.1.25
   Maltose + Maltohexaose ⇌ D-Glucose + Maltoheptaose  (cytosol_0)
   Genes: fig|590409.4.peg.3866

270. Maltodextrin phosphorylase (maltoheptaose) (rxn08943_c0)
   Phosphate + Maltoheptaose ⇌ Glucose-1-phosphate + Maltohexaose  (cytosol_0)
   Genes: fig|590409.4.peg.3867

271. Maltodextrin phosphorylase (maltopentaose) (rxn08941_c0)
   Phosphate + Maltopentaose ⇌ Glucose-1-phosphate + Maltotetraose  (cytosol_0)
   Genes: fig|590409.4.peg.3867

272. 1 4 alpha glucan branching enzyme (rxn05740_c0)
   Phosphate + Glycogen ⇌ Glucose-1-phosphate + glycogen(n-1)  (cytosol_0)
   Genes: (fig|590409.4.peg.3867) or (fig|590409.4.peg.3876)

273. Maltodextrin phosphorylase (maltohexaose) (rxn08942_c0)
   Phosphate + Maltohexaose ⇌ Glucose-1-phosphate + Maltopentaose  (cytosol_0)
   Genes: fig|590409.4.peg.3867

274. glycogen synthase (ADPGlc) (rxn08615_c0), EC 2.4.1.21
   ADPglucose + glycogen(n-1) ⇌ ADP + Glycogen  (cytosol_0)
   Genes: fig|590409.4.peg.3877

275. methanol hydrogen peroxide oxidoreductase (rxn00427_c0), EC 1.11.1.21, 1.11.1.6, 1.11.1.7
   H2O2 + Methanol ⇌ 2 H2O + Formaldehyde  (cytosol_0)
   Genes: ((fig|590409.4.peg.3204) or (fig|590409.4.peg.1359)) or (fig|590409.4.peg.1359)

276. formaldehyde:NAD+ oxidoreductase (mycothiol-formylating) (rxn03618_c0), EC 1.2.1.-, 1.2.1.66
   NAD + Formaldehyde + Mycothiol ⇌ NADH + H+ + S-Formylmycothiol  (cytosol_0)
   Genes: fig|590409.4.peg.3885

277. 2 dehydropantoate formaldehyde lyase 3 methyl 2 oxobutanoate forming (rxn00905_c0), EC 2.1.2.11, 4.1.2.12
   2-Dehydropantoate ⇌ Formaldehyde + 3-Methyl-2-oxobutanoate  (cytosol_0)
   Genes: fig|590409.4.peg.242

278. Gal beta1 3GalNAc beta1 4Gal beta1 4Glc beta1 1Cer galactohydrolase (rxn03462_c0), EC 3.2.1.23
   H2O + GA1 ⇌ Galactose + GA2  (cytosol_0)
   Genes: (fig|590409.4.peg.2937) or (fig|590409.4.peg.2652)

279. rxn06752 (rxn06752_c0), EC 3.2.1.18
   H2O + GM2 ⇌ Neu5Ac + GA2  (cytosol_0)
   Genes: (fig|590409.4.peg.4245) or (fig|590409.4.peg.3434)

280. rxn06394 (rxn06394_c0), EC 3.2.1.18
   Neu5Ac + LacCer ⇌ H2O + GM3  (cytosol_0)
   Genes: (fig|590409.4.peg.3434) or (fig|590409.4.peg.4245)

281. rxn03467 (rxn03467_c0), EC 3.2.1.18
   H2O + GT1b ⇌ Neu5Ac + GD1b  (cytosol_0)
   Genes: (fig|590409.4.peg.4245) or (fig|590409.4.peg.3434)

282. rxn06760 (rxn06760_c0), EC 3.2.1.18
   Neu5Ac + GM1 ⇌ H2O + GD1a  (cytosol_0)
   Genes: (fig|590409.4.peg.3434) or (fig|590409.4.peg.4245)

283. rxn03185 (rxn03185_c0), EC 2.4.99.8
   CMP-N-acetylneuraminate + GD1a ⇌ CMP + H+ + GT1b  (cytosol_0)
   Genes: fig|590409.4.peg.1038

284. rxn06759 (rxn06759_c0), EC 2.4.99.8
   CMP-N-acetylneuraminate + GM1 ⇌ CMP + H+ + GD1b  (cytosol_0)
   Genes: fig|590409.4.peg.1038

285. ATP:nucleoside-phosphate phosphotransferase (rxn05814_c0), EC 2.7.4.4
   ATP + Nucleoside phosphate ⇌ ADP + NDP  (cytosol_0)
   Genes: fig|590409.4.peg.4148

286. myristoyl-lipoteichoic acid synthesis (n=24), unlinked, D-alanine substituted (rxn10317_c0)
   24 ATP + 24 D-Alanine + Myristoyllipoteichoic acid (n=24), linked, unsubstituted → 24 PPi + 24 AMP + 50 H+ + Myristoyllipoteichoic acid (n=24), linked, D-alanine substituted  (cytosol_0)
   Genes: fig|590409.4.peg.3236

287. Methyltransferase (rxn11944_c0), EC 2.1.1.-
   S-Adenosyl-L-methionine + Tetrahydropteroyltri-L-glutamate → S-Adenosyl-homocysteine + H+ + 5-Methyltetrahydropteroyltri-L-glutamate  (cytosol_0)
   Genes: (fig|590409.4.peg.1849) or (fig|590409.4.peg.181)

288. diacylglycerol kinase (n-C14:1) (rxn08296_c0), EC 2.7.1.107
   ATP + 1,2-Diacyl-sn-glycerol ditetradec-7-enoyl ⇌ ADP + 1,2-ditetradec-7-enoyl-sn-glycerol 3-phosphate  (cytosol_0)
   Genes: fig|590409.4.peg.554

289. CDP-diacylglycerol synthetase (n-C14:1) (rxn08308_c0), EC 2.7.7.41
   CTP + 1,2-ditetradec-7-enoyl-sn-glycerol 3-phosphate ⇌ PPi + H+ + CDP-1,2-ditetradec-7-enoylglycerol  (cytosol_0)
   Genes: fig|590409.4.peg.960

290. CDP-Diacylglycerol pyrophostatase (n-C14:1) (rxn08201_c0), EC 3.6.1.26
   H2O + CDP-1,2-ditetradec-7-enoylglycerol → CMP + H+ + 1,2-ditetradec-7-enoyl-sn-glycerol 3-phosphate  (cytosol_0)
   Genes: fig|590409.4.peg.2555

291. Phosphatidylserine syntase (n-C14:1) (rxn09207_c0), EC 2.7.8.8
   L-Serine + CDP-1,2-ditetradec-7-enoylglycerol → CMP + 2 H+ + phosphatidylserine ditetradec-7-enoyl  (cytosol_0)
   Genes: fig|590409.4.peg.3315

292. Phosphatidylserine decarboxylase (n-C14:1) (rxn09199_c0), EC 4.1.1.65
   2 H+ + phosphatidylserine ditetradec-7-enoyl ⇌ CO2 + phosphatidylethanolamine ditetradec-7-enoyl  (cytosol_0)
   Genes: fig|590409.4.peg.3705

293. Formate:dihydrofolate ligase (ADP-forming) (rxn01604_c0), EC 6.3.4.17
   ATP + Formate + Dihydrofolate ⇌ ADP + Phosphate + 10-Formyldihydrofolate  (cytosol_0)
   Genes: fig|590409.4.peg.1062

294. FMNH2-dependent monooxygenase (sulfoacetate) (rxn08471_c0)
   O2 + FMNH2 + Sulfoacetate → H2O + Glyoxalate + FMN + H+ + Sulfite  (cytosol_0)
   Genes: fig|590409.4.peg.1642

295. aldehyde dehydrogenase (glyoxylate, NAD) (rxn05734_c0)
   H2O + NAD + Glyoxalate ⇌ NADH + 2 H+ + Oxalate  (cytosol_0)
   Genes: (fig|590409.4.peg.69) or (fig|590409.4.peg.2861)

296. Spermidine acetyltransferase (N8) (rxn09265_c0), EC 2.3.1.57
   Acetyl-CoA + Spermidine → CoA + H+ + N8-Acetylspermidine  (cytosol_0)
   Genes: fig|590409.4.peg.1123

297. 1-(4-Hydroxyphenyl)-2-(methylamino)ethanol hydro-lyase (rxn02412_c0), EC 4.2.1.88
   1-(4-Hydroxyphenyl)-2-(methylamino)ethanol ⇌ Methanamine + 4-Hydroxyphenylacetaldehyde  (cytosol_0)
   Genes: fig|590409.4.peg.3462

298. N-Methyl-2-oxoglutaramate methylamidohydrolase (rxn01161_c0), EC 3.5.1.36
   H2O + N-Methyl-2-oxoglutaramate ⇌ 2-Oxoglutarate + Methanamine  (cytosol_0)
   Genes: fig|590409.4.peg.2523

299. N-Methylhexanamide amidohydrolase (rxn02584_c0), EC 3.5.1.39
   H2O + N-Methylhexanamide ⇌ Methanamine + Hexanoate  (cytosol_0)
   Genes: fig|590409.4.peg.3197

300. 2C methyl D erythritol 2 4 cyclodiphosphate dehydratase (rxn05293_c0)
   NADH + H+ + 2-C-methyl-D-erythritol2-4-cyclodiphosphate → H2O + NAD + 1-Hydroxy-2-methyl-2-butenyl 4-diphosphate  (cytosol_0)
   Genes: fig|590409.4.peg.3065

301. rxn02687 (rxn02687_c0), EC 1.1.1.379, 1.2.1.-
   NAD + (R)-Mandelate ⇌ NADH + H+ + Benzoylformate  (cytosol_0)
   Genes: fig|590409.4.peg.3885

302. 14-methyl-trans-pentadec-2-enoyl-ACP:NADP+ oxidoreductase (A-specific) (rxn05432_c0), EC 1.3.1.0
   NADPH + H+ + 14-methyl-trans-pentadec-2-enoyl-ACP → NADP + 14-methyl-pentadecanoyl-ACP  (cytosol_0)
   Genes: fig|590409.4.peg.2621

303. ATP sedoheptulose 1 phosphotransferase (rxn02703_c0), EC 2.7.1.3
   ATP + Volemulose ⇌ ADP + Sedoheptulose 1-phosphate  (cytosol_0)
   Genes: fig|590409.4.peg.210

304. reduced riboflavin NAD oxidoreductase (rxn08521_c0), EC 1.5.1.30, 1.5.1.41
   NADH + 2 H+ + Riboflavin ⇌ NAD + Reduced riboflavin  (cytosol_0)
   Genes: fig|590409.4.peg.2973

305. 10-methyl-trans-undec-2-enoyl-ACP:NADP+ oxidoreductase (A-specific) (rxn05424_c0), EC 1.3.1.0
   NADPH + H+ + 10-methyl-trans-undec-2-enoyl-ACP → NADP + 10-methyl-undecanoyl-ACP  (cytosol_0)
   Genes: fig|590409.4.peg.2621

306. 2-Acetolactate carboxy-lyase (rxn02113_c0), EC 4.1.1.5
   H+ + ALCTT → CO2 + ACTN  (cytosol_0)
   Genes: fig|590409.4.peg.646

307. NAD kinase (dTTP) (rxn10060_c0), EC 2.7.1.23
   NAD + TTP ⇌ NADP + H+ + dTDP  (cytosol_0)
   Genes: fig|590409.4.peg.795

308. methionyl aminopeptidase (rxn12638_c0)
   H2O + gly-pro-L → Glycine + L-Proline  (cytosol_0)
   Genes: (fig|590409.4.peg.952) or (fig|590409.4.peg.402) or (fig|590409.4.peg.1639) or (fig|590409.4.peg.134) or (fig|590409.4.peg.3072) or (fig|590409.4.peg.134)

309. (S)-2-methylbutanoyl-CoA:oxygen 2,3-oxidoreductase (rxn02268_c0), EC 1.3.99.2
   O2 + 2 2-Methylbutyryl-CoA ⇌ 2 H2O + 2 Tiglyl-CoA  (cytosol_0)
   Genes: (fig|590409.4.peg.3274) or (fig|590409.4.peg.105)

310. FACOAL150(anteiso) (rxn05248_c0), EC 6.2.1.3
   ATP + CoA + fa4 → PPi + AMP + fa4coa  (cytosol_0)
   Genes: (fig|590409.4.peg.3577) or (fig|590409.4.peg.1380) or (fig|590409.4.peg.1382) or (fig|590409.4.peg.1995) or (fig|590409.4.peg.2504) or (fig|590409.4.peg.1381) or (fig|590409.4.peg.110)

311. 8-methyl-trans-non-2-enoyl-ACP:NADP+ oxidoreductase (A-specific) (rxn05420_c0), EC 1.3.1.0
   NADPH + H+ + 8-methyl-trans-non-2-enoyl-ACP → NADP + 8-methyl-nonanoyl-ACP  (cytosol_0)
   Genes: fig|590409.4.peg.2621

312. Citramalyl-CoA hydro-lyase (rxn01804_c0), EC 4.2.1.56
   Citramalyl-CoA ⇌ H2O + Itaconyl-CoA  (cytosol_0)
   Genes: fig|590409.4.peg.3835

313. pyruvate ferredoxin oxidoreductase (rxn05938_c0), EC 1.2.7.1
   CO2 + Acetyl-CoA + H+ + Reducedferredoxin ⇌ CoA + Pyruvate + Oxidizedferredoxin  (cytosol_0)
   Genes: fig|590409.4.peg.721

314. 2-Acetolactate pyruvate-lyase (carboxylating) (rxn02185_c0), EC 2.2.1.6
   TPP + ALCTT ⇌ Pyruvate + 2-Hydroxyethyl-ThPP  (cytosol_0)
   Genes: (((fig|590409.4.peg.3590) or (fig|590409.4.peg.3959) or (fig|590409.4.peg.3576)) and ((fig|590409.4.peg.3575) or (fig|590409.4.peg.3591) or (fig|590409.4.peg.3958))) or (fig|590409.4.peg.647)

315. (S)-2-Aceto-2-hydroxybutanoate pyruvate-lyase (carboxylating) (rxn03194_c0), EC 2.2.1.6
   2-Oxobutyrate + 2-Hydroxyethyl-ThPP ⇌ TPP + 2-Aceto-2-hydroxybutanoate  (cytosol_0)
   Genes: ((fig|590409.4.peg.3958) or (fig|590409.4.peg.3591) or (fig|590409.4.peg.3575)) and ((fig|590409.4.peg.3590) or (fig|590409.4.peg.3576) or (fig|590409.4.peg.3959))

316. Ferredoxin:NADP+ oxidoreductase (rxn05937_c0), EC 1.18.1.2
   NADP + H+ + Reducedferredoxin ⇌ NADPH + Oxidizedferredoxin  (cytosol_0)
   Genes: fig|590409.4.peg.3991

317. 6-methyl-trans-hept-2-enoyl-ACP:NADP+ oxidoreductase (A-specific) (rxn05416_c0), EC 1.3.1.0
   NADPH + H+ + 6-methyl-trans-hept-2-enoyl-ACP → NADP + 6-methyl-heptanoyl-ACP  (cytosol_0)
   Genes: fig|590409.4.peg.2621

318. isopentadecanoyl-Diacylglycerol kinase (rxn10256_c0), EC 2.7.1.107
   ATP + 1,2-Diisopentadecanoyl-sn-glycerol ⇌ ADP + 1,2-diisopentadecanoyl-sn-glycerol 3-phosphate  (cytosol_0)
   Genes: fig|590409.4.peg.554

319. isopentadecanoyl-phosphatidate cytidylyltransferase (rxn10223_c0), EC 2.7.7.41
   CTP + 1,2-diisopentadecanoyl-sn-glycerol 3-phosphate ⇌ PPi + H+ + CDP-1,2-diisopentadecanoylglycerol  (cytosol_0)
   Genes: fig|590409.4.peg.960

320. isopentadecanoyl-CDPdiacylglycerol-serine O-phosphatidyltransferase (rxn10229_c0), EC 2.7.8.8
   L-Serine + CDP-1,2-diisopentadecanoylglycerol → CMP + 2 H+ + Diisopentadecanoylphosphatidylserine  (cytosol_0)
   Genes: fig|590409.4.peg.3315

321. isopentadecanoyl-phosphatidylserine decarboxylase (rxn10235_c0), EC 4.1.1.65
   2 H+ + Diisopentadecanoylphosphatidylserine ⇌ CO2 + Diisopentadecanoylphosphatidylethanolamine  (cytosol_0)
   Genes: fig|590409.4.peg.3705

322. Biuret amidohydrolase (rxn03848_c0), EC 3.5.1.84
   H2O + H+ + Biuret ⇌ CO2 + NH3 + Urea  (cytosol_0)
   Genes: fig|590409.4.peg.3736

323. D ribose aldose ketose isomerase (rxn00798_c0), EC 5.3.1.20
   D-Ribose ⇌ D-Ribulose  (cytosol_0)
   Genes: fig|590409.4.peg.2135

324. diacylglycerol kinase (n-C18:1) (rxn08300_c0), EC 2.7.1.107
   ATP + 1,2-Diacyl-sn-glycerol dioctadec-11-enoyl ⇌ ADP + 1,2-dioctadec-11-enoyl-sn-glycerol 3-phosphate  (cytosol_0)
   Genes: fig|590409.4.peg.554

325. CDP-diacylglycerol synthetase (n-C18:1) (rxn08312_c0), EC 2.7.7.41
   CTP + 1,2-dioctadec-11-enoyl-sn-glycerol 3-phosphate ⇌ PPi + H+ + CDP-1,2-dioctadec-11-enoylglycerol  (cytosol_0)
   Genes: fig|590409.4.peg.960

326. CDP-Diacylglycerol pyrophostatase (n-C18:1) (rxn08205_c0), EC 3.6.1.26
   H2O + CDP-1,2-dioctadec-11-enoylglycerol → CMP + H+ + 1,2-dioctadec-11-enoyl-sn-glycerol 3-phosphate  (cytosol_0)
   Genes: fig|590409.4.peg.2555

327. Phosphatidylserine syntase (n-C18:1) (rxn09211_c0), EC 2.7.8.8
   L-Serine + CDP-1,2-dioctadec-11-enoylglycerol → CMP + 2 H+ + phosphatidylserine dioctadec-11-enoyl  (cytosol_0)
   Genes: fig|590409.4.peg.3315

328. Phosphatidylserine decarboxylase (n-C18:1) (rxn09203_c0), EC 4.1.1.65
   2 H+ + phosphatidylserine dioctadec-11-enoyl ⇌ CO2 + phosphatidylethanolamine dioctadec-11-enoyl  (cytosol_0)
   Genes: fig|590409.4.peg.3705

329. diacylglycerol kinase (n-C16:0) (rxn08297_c0), EC 2.7.1.107
   ATP + 1,2-Diacyl-sn-glycerol dihexadecanoyl ⇌ ADP + 1,2-dihexadecanoyl-sn-glycerol 3-phosphate  (cytosol_0)
   Genes: fig|590409.4.peg.554

330. CDP-diacylglycerol synthetase (n-C16:0) (rxn08309_c0), EC 2.7.7.41
   CTP + 1,2-dihexadecanoyl-sn-glycerol 3-phosphate ⇌ PPi + H+ + CDP-1,2-dihexadecanoylglycerol  (cytosol_0)
   Genes: fig|590409.4.peg.960

331. CDP-Diacylglycerol pyrophostatase (n-C16:0) (rxn08202_c0), EC 3.6.1.26
   H2O + CDP-1,2-dihexadecanoylglycerol → CMP + H+ + 1,2-dihexadecanoyl-sn-glycerol 3-phosphate  (cytosol_0)
   Genes: fig|590409.4.peg.2555

332. Phosphatidylserine syntase (n-C16:0) (rxn09208_c0), EC 2.7.8.8
   L-Serine + CDP-1,2-dihexadecanoylglycerol → CMP + 2 H+ + phosphatidylserine dihexadecanoyl  (cytosol_0)
   Genes: fig|590409.4.peg.3315

333. Phosphatidylserine decarboxylase (n-C16:0) (rxn09200_c0), EC 4.1.1.65
   2 H+ + phosphatidylserine dihexadecanoyl ⇌ CO2 + phosphatidylethanolamine dihexadecanoyl  (cytosol_0)
   Genes: fig|590409.4.peg.3705

334. FMN-dependent monooxygenase (hexanesulfonate) (rxn10067_c0)
   O2 + FMNH2 + hexanesulfonate → H2O + FMN + H+ + Sulfite + hexanal  (cytosol_0)
   Genes: fig|590409.4.peg.1642

335. isopentadecanoyl-lipoteichoic acid synthesis (n=24), unlinked, D-alanine substituted (rxn10322_c0)
   24 ATP + 24 D-Alanine + Isopentadecanoyllipoteichoic acid (n=24), linked, unsubstituted → 24 PPi + 24 AMP + 48 H+ + Isopentadecanoyllipoteichoic acid (n=24), linked, D-alanine substituted  (cytosol_0)
   Genes: fig|590409.4.peg.3236

336. 14-methyl-trans-pentadec-2-enoyl-ACP:NAD+ oxidoreductase (A-specific) (rxn05450_c0), EC 1.3.1.0
   NADH + H+ + 14-methyl-trans-pentadec-2-enoyl-ACP → NAD + 14-methyl-pentadecanoyl-ACP  (cytosol_0)
   Genes: fig|590409.4.peg.1715

337. 4-amino-5-hydroxymethyl-2-methylpyrimidine synthetase (rxn09997_c0)
   H2O + AIR ⇌ 0.5 O2 + Phosphate + H+ + Glycolaldehyde + Toxopyrimidine  (cytosol_0)
   Genes: fig|590409.4.peg.234

338. Undecaprenyl-diphospho-N-acetylmuramoyl-(N-acetylglucosamine)- (rxn03406_c0), EC 6.3.1.2
   ATP + NH3 + Undecaprenyl-diphospho-N-acetylmuramoyl-(N-acetylglucosamine)-L-alanyl-D-glutamyl-L-lysyl-D-alanyl-D-alanine → ADP + Phosphate + H+ + Undecaprenyl-diphospho-N-acetylmuramoyl-(N-acetylglucosamine)-L-alanyl-D-glutaminyl-L-lysyl-D-alanyl-D-alanine  (cytosol_0)
   Genes: fig|590409.4.peg.4160

339. 10-methyl-trans-undec-2-enoyl-ACP:NAD+ oxidoreductase (A-specific) (rxn05448_c0), EC 1.3.1.0
   NADH + H+ + 10-methyl-trans-undec-2-enoyl-ACP → NAD + 10-methyl-undecanoyl-ACP  (cytosol_0)
   Genes: fig|590409.4.peg.1715

340. 6-methyl-trans-hept-2-enoyl-ACP:NAD+ oxidoreductase (A-specific) (rxn05446_c0), EC 1.3.1.0
   NADH + H+ + 6-methyl-trans-hept-2-enoyl-ACP → NAD + 6-methyl-heptanoyl-ACP  (cytosol_0)
   Genes: fig|590409.4.peg.1715

341. guanylate kinase (GMP:dATP) (rxn09562_c0)
   H+ + dATP + GMP ⇌ GDP + dADP  (cytosol_0)
   Genes: fig|590409.4.peg.4148

342. rxn03282 (rxn03282_c0), EC 1.1.1.1
   NAD + 5beta-Cholestane-3alpha,7alpha,26-triol ⇌ NADH + H+ + 3alpha,7alpha-Dihydroxy-5beta-cholestan-26-al  (cytosol_0)
   Genes: (fig|590409.4.peg.3526) or (fig|590409.4.peg.2873) or (fig|590409.4.peg.3450) or (fig|590409.4.peg.2696) or (fig|590409.4.peg.2159) or (fig|590409.4.peg.1837) or (fig|590409.4.peg.2665)

343. RNA transcription (rxn13784_c0)
   → RNA transcription  (cytosol_0)
   Genes: (fig|590409.4.peg.219) and (fig|590409.4.peg.3744) and unknown gene and (fig|590409.4.peg.218) and (fig|590409.4.peg.3118) and (fig|590409.4.peg.615) and unknown genes and (fig|590409.4.peg.2797) and unknown gene and (fig|590409.4.peg.4250) and unknown gene and (fig|590409.4.peg.592)

344. 3-Phospho-D-erythronate hydro-lyase (rxn02936_c0), EC 4.2.1.11
   3-Phospho-D-erythronate ⇌ H2O + Phosphoenol-4-deoxy-3-tetrulosonate  (cytosol_0)
   Genes: fig|590409.4.peg.1114

345. isotetradecanoyl-lipoteichoic acid synthesis (n=24), unlinked, D-alanine substituted (rxn10321_c0)
   24 ATP + 24 D-Alanine + Isotetradecanoyllipoteichoic acid (n=24), linked, unsubstituted → 24 PPi + 24 AMP + 48 H+ + Isotetradecanoyllipoteichoic acid (n=24), linked, D-alanine substituted  (cytosol_0)
   Genes: fig|590409.4.peg.3236

346. aminopeptidase (rxn12643_c0), EC 3.4.13.18
   H2O + Ala-Leu → L-Alanine + L-Leucine  (cytosol_0)
   Genes: (fig|590409.4.peg.952) or (fig|590409.4.peg.402) or (fig|590409.4.peg.1639) or (fig|590409.4.peg.134) or (fig|590409.4.peg.3072) or (fig|590409.4.peg.134)

347. 3',5'-Cyclic-nucleotide 5'-nucleotidohydrolase (rxn02334_c0), EC 3.1.4.17
   H2O + 3',5'-Cyclic nucleotide ⇌ Nucleoside 5'-phosphate  (cytosol_0)
   Genes: (fig|590409.4.peg.698) or (fig|590409.4.peg.332)